Path2Models BMID000000142616: Purine metabolism
Organism: Saccharothrix espanaensis (strain ATCC 51144 / DSM 44229 / JCM 9112 / NBRC 15066 / NRRL 15764)
87 reactions and 69 genes.
The model assigns no subsystems; reactions are grouped by the KEGG pathway of their KEGG reaction, so a group may be only a fragment of its pathway. Arrows are two-way because the pipeline did not curate directions.

1. ATP:pyruvate 2-O-phosphotransferase, EC 2.7.1.40
   pyruvate + ATP ⇌ H(+) + ADP + phosphoenolpyruvate  (intracellular)
   Genes: BN6_68220 or BN6_14120 or BN6_41670 or BN6_51210

2. GTP:pyruvate 2-O-phosphotransferase, EC 2.7.1.40
   H(+) + pyruvate + GTP ⇌ H(+) + GDP(2-) + phosphoenolpyruvate  (intracellular)
   Genes: BN6_68220 or BN6_14120

3. 2'-Deoxyguanosine 5'-diphosphate:oxidized-thioredoxin 2'-oxidoreductase, EC 1.17.4.1
   thioredoxin + GDP(2-) ⇌ thioredoxin disulfide + H2O + dGDP  (intracellular)
   Genes: BN6_16920 or BN6_49230 or BN6_49240

4. ATP:dGMP phosphotransferase, EC 2.7.4.12, 2.7.4.8
   dGDP + ADP ⇌ ATP + dGMP(2-)  (intracellular)
   Genes: BN6_63120

5. 2'-Deoxyguanosine 5'-monophosphate phosphohydrolase, EC 3.1.3.2, 3.1.3.31, 3.1.3.5, 3.1.3.6, 3.6.1.11
   H2O + dGMP(2-) ⇌ 2'-deoxyguanosine + phosphate  (intracellular)
   Genes: BN6_01810 or BN6_46330

6. Deoxyguanosine:orthophosphate ribosyltransferase, EC 2.4.2.1, 2.4.2.4
   guanine + 2-deoxy-alpha-D-ribose 1-phosphate(2-) ⇌ 2'-deoxyguanosine + phosphate  (intracellular)
   Genes: BN6_76990

7. dGTP triphosphohydrolase, EC 3.1.5.1
   H2O + dGTP(3-) ⇌ H(+) + triphosphate(4-) + 2'-deoxyguanosine  (intracellular)
   Genes: BN6_15200 or BN6_62190

8. ATP:deoxyguanosine 5'-phosphotransferase, EC 2.7.1.113, 2.7.1.74
   H(+) + dGMP(2-) + ADP ⇌ ATP + 2'-deoxyguanosine  (intracellular)
   Genes: BN6_01810 or BN6_46330

9. 2'-Deoxyguanosine 5'-triphosphate diphosphohydrolase, EC 3.5.4.25, 3.6.1.-, 3.6.1.19, 3.6.1.23, 3.6.1.55, 3.6.1.56
   H2O + dGTP(3-) ⇌ H(+) + diphosphate(3-) + dGMP(2-)  (intracellular)
   Genes: BN6_07240 or BN6_11810

10. 5-phosphoribosylamine:diphosphate phospho-alpha-D-ribosyltransferase (glutamate-amidating), EC 2.4.2.14
   H2O + L-glutamine zwitterion + 5-phosphoribosyl diphosphate ⇌ diphosphate(3-) + 5-phosphonato-D-ribosylaminium(1-) + L-glutamate  (intracellular)
   Genes: BN6_82300

11. Xanthosine-5'-phosphate:L-glutamine amido-ligase (AMP-forming), EC 6.3.4.1, 6.3.5.2
   H2O + 5'-xanthylate(2-) + ATP + L-glutamine zwitterion ⇌ 2 H(+) + diphosphate(3-) + GMP(3-) + AMP + L-glutamate  (intracellular)
   Genes: BN6_78470

12. 5'-Phosphoribosylformylglycinamide:L-glutamine amido-ligase (ADP-forming), EC 6.3.5.3
   H2O + ATP + L-glutamine zwitterion + N(2)-formyl-N(1)-(5-phospho-D-ribosyl)glycinamide(2-) ⇌ H(+) + 2-(Formamido)-N1-(5-prime-phosphoribosyl)acetamidine + ADP + L-glutamate + phosphate  (intracellular)
   Genes: BN6_82510 or BN6_82520 or BN6_82530

13. 2-(Formamido)-N1-(5-phosphoribosyl)acetamidine cyclo-ligase (ADP-forming), EC 6.3.3.1
   H(+) + ATP + 2-(Formamido)-N1-(5-prime-phosphoribosyl)acetamidine ⇌ H(+) + 5-amino-1-(5-phosphonato-D-ribosyl)imidazol-3-ium + ADP + phosphate  (intracellular)
   Genes: BN6_82290

14. 5-amino-1-(5-phospho-D-ribosyl)imidazole:carbon-dioxide ligase (ADP-forming), EC 6.3.4.18
   2 H(+) + 5-carboxylatoamino-1-(5-O-phosphonato-D-ribosyl)imidazole(3-) + ADP + phosphate ⇌ ATP + 5-amino-1-(5-phosphonato-D-ribosyl)imidazol-3-ium + bicarbonate  (intracellular)
   Genes: BN6_76510

15. Xanthosine-5'-phosphate:ammonia ligase (AMP-forming), EC 6.3.4.1, 6.3.5.2
   2 H(+) + diphosphate(3-) + GMP(3-) + AMP ⇌ NH4(+) + 5'-xanthylate(2-) + ATP  (intracellular)
   Genes: BN6_78470

16. Deoxyadenosine aminohydrolase, EC 3.5.4.17, 3.5.4.4
   H(+) + H2O + 2'-deoxyadenosine ⇌ NH4(+) + 2'-deoxyinosine  (intracellular)
   Genes: BN6_77360

17. Deoxyinosine:orthophosphate ribosyltransferase, EC 2.4.2.1, 2.4.2.4
   hypoxanthine + 2-deoxy-alpha-D-ribose 1-phosphate(2-) ⇌ phosphate + 2'-deoxyinosine  (intracellular)
   Genes: BN6_76990

18. Adenosine aminohydrolase, EC 3.5.4.4
   H(+) + H2O + adenosine ⇌ NH4(+) + inosine  (intracellular)
   Genes: BN6_77360

19. Inosine 5'-monophosphate phosphohydrolase, EC 3.1.3.1, 3.1.3.31, 3.1.3.5
   inosine + phosphate ⇌ IMP(2-) + H2O  (intracellular)
   Genes: BN6_01810 or BN6_46330

20. IMP:L-aspartate ligase (GDP-forming), EC 6.3.4.4
   H(+) + IMP(2-) + L-aspartate(1-) + GTP ⇌ 2 H(+) + GDP(2-) + N(6)-(1,2-dicarboxylatoethyl)-AMP(4-) + phosphate  (intracellular)
   Genes: BN6_44080 or BN6_82930

21. N6-(1,2-dicarboxyethyl)AMP AMP-lyase (fumarate-forming), EC 4.3.2.2
   AMP + fumarate(2-) ⇌ N(6)-(1,2-dicarboxylatoethyl)-AMP(4-)  (intracellular)
   Genes: BN6_82640

22. ATP:GMP phosphotransferase, EC 2.7.4.8
   H(+) + GMP(3-) + ATP ⇌ GDP(2-) + ADP  (intracellular)
   Genes: BN6_63120

23. polyribonucleotide:phosphate guanylyltransferase, EC 2.7.7.8
   A 3'-phosphopolynucleotide + phosphate ⇌ GDP(2-) + A 3'-phosphopolynucleotide  (intracellular)
   Genes: BN6_69700

24. polyribonucleotide:phosphate adenylyltransferase, EC 2.7.7.8
   A 3'-phosphopolynucleotide + phosphate ⇌ A 3'-phosphopolynucleotide + ADP  (intracellular)
   Genes: BN6_69700

25. ATP:polynucleotide adenylyltransferase, EC 2.7.7.19, 2.7.7.48, 2.7.7.6
   ATP + A 3'-phosphopolynucleotide ⇌ diphosphate(3-) + A 3'-phosphopolynucleotide  (intracellular)
   Genes: BN6_63110 or BN6_79070 or BN6_79510 or BN6_79520

26. GTP:RNA guanylyltransferase (DNA-directed), EC 2.7.7.48, 2.7.7.6
   A 3'-phosphopolynucleotide + GTP ⇌ diphosphate(3-) + A 3'-phosphopolynucleotide  (intracellular)
   Genes: BN6_63110 or BN6_79070 or BN6_79510 or BN6_79520

27. Deoxyadenosine 5'-triphosphate:DNA deoxynucleotidyltransferase (DNA-directed), EC 2.7.7.7
   diphosphate(3-) + DNA ⇌ dATP + DNA  (intracellular)
   Genes: BN6_00020 or BN6_02370 or BN6_02940 or BN6_03340 or BN6_12820 or BN6_14420 or BN6_16300 or BN6_67050 or BN6_68820 or BN6_84770

28. ATP:dADP phosphotransferase, EC 2.7.4.6
   ATP + dADP ⇌ dATP + ADP  (intracellular)
   Genes: BN6_14120 or BN6_68220

29. dATP:pyruvate 2-O-phosphotransferase, EC 2.7.1.40
   pyruvate + dATP ⇌ H(+) + dADP + phosphoenolpyruvate  (intracellular)
   Genes: BN6_68220 or BN6_14120

30. 2'-Deoxyadenosine 5'-diphosphate:oxidized-thioredoxin 2'-oxidoreductase, EC 1.17.4.1
   thioredoxin + ADP ⇌ thioredoxin disulfide + H2O + dADP  (intracellular)
   Genes: BN6_16920 or BN6_49230 or BN6_49240

31. ATP:dAMP phosphotransferase, EC 2.7.4.11, 2.7.4.3
   dADP + ADP ⇌ ATP + dAMP  (intracellular)
   Genes: BN6_79160

32. 2'-Deoxyadenosine 5'-monophosphate phosphohydrolase, EC 3.1.3.5
   H2O + dAMP ⇌ 2'-deoxyadenosine + phosphate  (intracellular)
   Genes: BN6_01810 or BN6_46330

33. Deoxyadenosine:orthophosphate ribosyltransferase, EC 2.4.2.1, 2.4.2.4
   adenine + 2-deoxy-alpha-D-ribose 1-phosphate(2-) ⇌ 2'-deoxyadenosine + phosphate  (intracellular)
   Genes: BN6_76990

34. ATP:deoxyadenosine 5'-phosphotransferase, EC 2.7.1.74, 2.7.1.76
   H(+) + dAMP + ADP ⇌ ATP + 2'-deoxyadenosine  (intracellular)
   Genes: BN6_01810 or BN6_46330

35. dGTP:pyruvate 2-O-phosphotransferase, EC 2.7.1.40
   pyruvate + dGTP(3-) ⇌ H(+) + dGDP + phosphoenolpyruvate  (intracellular)
   Genes: BN6_68220 or BN6_14120

36. ATP:dGDP phosphotransferase, EC 2.7.4.6
   H(+) + ATP + dGDP ⇌ dGTP(3-) + ADP  (intracellular)
   Genes: BN6_14120 or BN6_68220

37. Deoxyguanosine 5'-triphosphate:DNA deoxynucleotidyltransferase (DNA-directed), EC 2.7.7.7
   diphosphate(3-) + DNA ⇌ dGTP(3-) + DNA  (intracellular)
   Genes: BN6_00020 or BN6_02370 or BN6_02940 or BN6_03340 or BN6_12820 or BN6_14420 or BN6_16300 or BN6_67050 or BN6_68820 or BN6_84770

38. AMP:diphosphate phospho-D-ribosyltransferase, EC 2.4.2.7, 2.4.2.8
   adenine + 5-phosphoribosyl diphosphate ⇌ diphosphate(3-) + AMP  (intracellular)
   Genes: BN6_24690

39. IMP:diphosphate phospho-D-ribosyltransferase, EC 2.4.2.8
   hypoxanthine + 5-phosphoribosyl diphosphate ⇌ diphosphate(3-) + IMP(2-)  (intracellular)
   Genes: BN6_03480

40. IMP:NAD+ oxidoreductase, EC 1.1.1.205
   H(+) + NADH(2-) + 5'-xanthylate(2-) ⇌ IMP(2-) + H2O + NAD(+)  (intracellular)
   Genes: BN6_08000 or BN6_78540 or BN6_78550

41. Inosine 5'-triphosphate pyrophosphohydrolase, EC 3.6.1.-, 3.6.1.19, 3.6.1.8
   H2O + ITP(3-) ⇌ H(+) + diphosphate(3-) + IMP(2-)  (intracellular)
   Genes: BN6_07240 or BN6_11810

42. IMP 1,2-hydrolase (decyclizing), EC 2.1.2.3, 3.5.4.10
   IMP(2-) + H2O ⇌ 5-formamido-1-(5-phospho-D-ribosyl)imidazole-4-carboxamide(2-)  (intracellular)
   Genes: BN6_78200

43. 10-Formyltetrahydrofolate:5'-phosphoribosyl-5-amino-4-imidazolecarboxamide formyltransferase, EC 2.1.2.3
   10-formyltetrahydrofolate(2-) + 5-amino-1-(5-phospho-D-ribosyl)imidazole-4-carboxamide(2-) ⇌ 5-formamido-1-(5-phospho-D-ribosyl)imidazole-4-carboxamide(2-) + (6S)-5,6,7,8-tetrahydrofolate  (intracellular)
   Genes: BN6_78200 or BN6_78210

44. 5-formaminoimidazole-4-carboxamide-1-beta-D-ribofuranosyl 5'-monophosphate synthetase, EC 6.3.4.-
   ATP + 5-amino-1-(5-phospho-D-ribosyl)imidazole-4-carboxamide(2-) + formate ⇌ 5-formamido-1-(5-phospho-D-ribosyl)imidazole-4-carboxamide(2-) + ADP + phosphate  (intracellular)
   Genes: BN6_78200

45. 10-Formyltetrahydrofolate:5'-phosphoribosylglycinamide formyltransferase, EC 2.1.2.2
   H(+) + N(2)-formyl-N(1)-(5-phospho-D-ribosyl)glycinamide(2-) + (6S)-5,6,7,8-tetrahydrofolate ⇌ 10-formyltetrahydrofolate(2-) + N(1)-(5-phospho-D-ribosyl)glycinamide(1-)  (intracellular)
   Genes: BN6_78210 or BN6_78200

46. 5-Phospho-D-ribosylamine:glycine ligase (ADP-forming), EC 6.3.4.13
   H(+) + N(1)-(5-phospho-D-ribosyl)glycinamide(1-) + ADP + phosphate ⇌ glycine + ATP + 5-phosphonato-D-ribosylaminium(1-)  (intracellular)
   Genes: BN6_82830

47. 5'-Inosinate phosphoribohydrolase, EC 3.2.2.12
   hypoxanthine + D-ribose 5-phosphate ⇌ IMP(2-) + H2O  (intracellular)
   Genes: BN6_03480

48. XMP:pyrophosphate phosphoribosyltransferase, EC 2.4.2.22, 2.4.2.8
   9H-xanthine + 5-phosphoribosyl diphosphate ⇌ diphosphate(3-) + 5'-xanthylate(2-)  (intracellular)
   Genes: BN6_03480

49. GMP:diphosphate 5-phospho-alpha-D-ribosyltransferase, EC 2.4.2.22, 2.4.2.7, 2.4.2.8
   guanine + 5-phosphoribosyl diphosphate ⇌ diphosphate(3-) + GMP(3-)  (intracellular)
   Genes: BN6_03480 or BN6_24690

50. Guanosine 5'-monophosphate phosphohydrolase, EC 3.1.3.1, 3.1.3.2, 3.1.3.25, 3.1.3.31, 3.1.3.5, 3.1.3.6, 3.6.1.11
   guanosine + phosphate ⇌ GMP(3-) + H2O  (intracellular)
   Genes: BN6_01810 or BN6_46330

51. GTP diphosphohydrolase (diphosphate-forming), EC 3.5.4.25, 3.6.1.19, 3.6.1.55, 3.6.1.8, 3.6.1.9
   H2O + GTP ⇌ H(+) + diphosphate(3-) + GMP(3-)  (intracellular)
   Genes: BN6_07240 or BN6_11810

52. ATP:sulfate adenylyltransferase, EC 2.7.7.4
   H(+) + ATP + sulfate ⇌ diphosphate(3-) + adenosine 5'-phosphosulfate  (intracellular)
   Genes: BN6_14810 or BN6_56640 or BN6_56650

53. ATP:adenylylsulfate 3'-phosphotransferase, EC 2.7.1.25
   H(+) + 3'-phosphoadenosine-5'-phosphosulfate + ADP ⇌ adenosine 5'-phosphosulfate + ATP  (intracellular)
   Genes: BN6_56640 or BN6_58960

54. XTP pyrophosphohydrolase, EC 3.6.1.-, 3.6.1.19
   H(+) + diphosphate(3-) + 5'-xanthylate(2-) ⇌ XTP(3-) + H2O  (intracellular)
   Genes: BN6_07240 or BN6_11810

55. 2'-Deoxyinosine-5'-triphosphate pyrophosphohydrolase, EC 3.6.1.-, 3.6.1.19
   dITP + H2O ⇌ H(+) + diphosphate(3-) + dIMP  (intracellular)
   Genes: BN6_07240 or BN6_11810

56. 1-(5'-Phosphoribosyl)-5-amino-4-imidazolecarboxamide:pyrophosphate phosphoribosyltransferase, EC 2.4.2.7
   5-phosphoribosyl diphosphate + 5-amino-4-imidazolecarboxyamide ⇌ diphosphate(3-) + 5-amino-1-(5-phospho-D-ribosyl)imidazole-4-carboxamide(2-)  (intracellular)
   Genes: BN6_24690

57. 1-(5'-Phosphoribosyl)-5-amino-4-(N-succinocarboxamide)-imidazole AMP-lyase, EC 4.3.2.2
   (2S)-2-[5-amino-1-(5-O-phosphonato-beta-D-ribosyl)imidazole-4-carboxamido]succinate ⇌ 5-amino-1-(5-phospho-D-ribosyl)imidazole-4-carboxamide(2-) + fumarate(2-)  (intracellular)
   Genes: BN6_82640

58. Xanthosine 5'-phosphate phosphohydrolase, EC 3.1.3.5
   H2O + 5'-xanthylate(2-) ⇌ xanthosine + phosphate  (intracellular)
   Genes: BN6_01810 or BN6_46330

59. Xanthosine:orthophosphate ribosyltransferase, EC 2.4.2.-, 2.4.2.1
   9H-xanthine + alpha-D-ribose 1-phosphate(2-) ⇌ xanthosine + phosphate  (intracellular)
   Genes: BN6_76990

60. hypoxanthine:NAD+ oxidoreductase, EC 1.1.1.204, 1.17.1.4
   H2O + hypoxanthine + NAD(+) ⇌ H(+) + NADH(2-) + 9H-xanthine  (intracellular)
   Genes: BN6_48190 or BN6_48200 or BN6_48210

61. xanthine:NAD+ oxidoreductase, EC 1.1.1.204, 1.17.1.4
   H(+) + NADH(2-) + 7,9-dihydro-1H-purine-2,6,8(3H)-trione ⇌ 9H-xanthine + H2O + NAD(+)  (intracellular)
   Genes: BN6_48190 or BN6_48200 or BN6_48210

62. urate,NADH:oxygen oxidoreductase (5-hydroxyisourate forming), EC 1.14.13.113
   H(+) + NADH(2-) + dioxygen + 7,9-dihydro-1H-purine-2,6,8(3H)-trione ⇌ 5-hydroxyisouric acid + H2O + NAD(+)  (intracellular)
   Genes: BN6_71160

63. Urate:oxygen oxidoreductase, EC 1.7.3.3
   H2O + dioxygen + 7,9-dihydro-1H-purine-2,6,8(3H)-trione ⇌ 5-hydroxyisouric acid + hydrogen peroxide  (intracellular)
   Genes: BN6_71160

64. 5-hydroxyisourate amidohydrolase, EC 3.5.2.17
   H(+) + 5-hydroxy-2-oxo-4-ureido-2,5-dihydro-1H-imidazole-5-carboxylate ⇌ 5-hydroxyisouric acid + H2O  (intracellular)
   Genes: BN6_30030

65. Hypoxanthine:oxygen oxidoreductase, EC 1.17.1.4, 1.17.3.2, 1.2.3.11
   H2O + hypoxanthine + dioxygen ⇌ 9H-xanthine + hydrogen peroxide  (intracellular)
   Genes: BN6_48190 or BN6_48200 or BN6_48210

66. Xanthine:oxygen oxidoreductase, EC 1.17.3.2
   hydrogen peroxide + 7,9-dihydro-1H-purine-2,6,8(3H)-trione ⇌ 9H-xanthine + H2O + dioxygen  (intracellular)
   Genes: BN6_48190 or BN6_48200 or BN6_48210

67. ATP:GDP phosphotransferase, EC 2.7.4.6, 2.7.4.8
   H(+) + GTP + ADP ⇌ ATP + GDP(2-)  (intracellular)
   Genes: BN6_14120 or BN6_68220

68. inosine:phosphate alpha-D-ribosyltransferase, EC 2.4.2.1, 2.4.2.15, 2.4.2.44
   hypoxanthine + alpha-D-ribose 1-phosphate(2-) ⇌ inosine + phosphate  (intracellular)
   Genes: BN6_76990

69. ATP:D-ribose-5-phosphate diphosphotransferase, EC 2.7.6.1
   H(+) + AMP + 5-phosphoribosyl diphosphate ⇌ ATP + D-ribose 5-phosphate  (intracellular)
   Genes: BN6_07140

70. ADP-ribose ribophosphohydrolase, EC 3.6.1.-, 3.6.1.13, 3.6.1.21, 3.6.1.53
   H2O + ADP-D-ribose ⇌ 2 H(+) + AMP + D-ribose 5-phosphate  (intracellular)
   Genes: BN6_65730

71. ATP:ADP phosphatransferase, EC 2.4.2.12, 2.7.4.6, 3.6.4.10
   ATP + ADP ⇌ ATP + ADP  (intracellular)
   Genes: BN6_14120 or BN6_68220

72. ATP:AMP phosphotransferase, EC 2.7.4.3
   AMP + ATP ⇌ 2 ADP  (intracellular)
   Genes: BN6_79160

73. ATP:IDP phosphotransferase, EC 2.7.4.6
   H(+) + ATP + IDP ⇌ ITP(3-) + ADP  (intracellular)
   Genes: BN6_14120

74. guanosine 3'-diphosphate 5'-triphosphate 5'-phosphohydrolase, EC 3.6.1.11, 3.6.1.40
   2 H(+) + guanosine 3',5'-bis(diphosphate) + phosphate ⇌ H(+) + guanosine 3'-diphosphate 5'-triphosphate + H2O  (intracellular)
   Genes: BN6_07400 or BN6_81050

75. ATP:GTP 3'-diphosphotransferase, EC 2.7.6.5
   H(+) + AMP + guanosine 3'-diphosphate 5'-triphosphate ⇌ ATP + GTP  (intracellular)
   Genes: BN6_24700

76. 2',3'-Cyclic GMP 3'-nucleotidohydrolase, EC 3.1.4.16
   H2O + 2',3'-cyclic GMP ⇌ H(+) + 3'-GMP  (intracellular)
   Genes: BN6_25190

77. 2',3'-Cyclic AMP 3'-nucleotidohydrolase, EC 3.1.4.16
   H2O + 2',3'-cyclic AMP ⇌ H(+) + 3'-AMP  (intracellular)
   Genes: BN6_25190

78. ATP:dIDP phosphotransferase, EC 2.7.4.6
   dIDP + ATP ⇌ dITP + ADP  (intracellular)
   Genes: BN6_14120

79. 5-carboxyamino-1-(5-phospho-D-ribosyl)imidazole carboxymutase, EC 5.4.99.18
   5-amino-1-(5-phosphonato-D-ribosyl)imidazole-4-carboxylate ⇌ 5-carboxylatoamino-1-(5-O-phosphonato-D-ribosyl)imidazole(3-)  (intracellular)
   Genes: BN6_76500

80. 2-oxo-4-hydroxy-4-carboxy-5-ureidoimidazoline decarboxylase, EC 4.1.1.-, 4.1.1.n1
   H(+) + 5-hydroxy-2-oxo-4-ureido-2,5-dihydro-1H-imidazole-5-carboxylate ⇌ CO(2) + Allantoin  (intracellular)
   Genes: BN6_71150

81. Allantoin amidohydrolase, EC 3.5.2.5
   H2O + Allantoin ⇌ H(+) + allantoate  (intracellular)
   Genes: BN6_71130

82. Allantoate amidinohydrolase, EC 3.5.3.4
   H2O + allantoate ⇌ urea + (-)-ureidoglycolate  (intracellular)
   Genes: BN6_71120

83. ATP:adenosine 5'-phosphotransferase, EC 2.7.1.20, 2.7.1.74
   H(+) + AMP + ADP ⇌ adenosine + ATP  (intracellular)
   Genes: BN6_01810 or BN6_46330

84. Adenosine 5'-monophosphate phosphohydrolase, EC 3.1.3.1, 3.1.3.2, 3.1.3.31, 3.1.3.5, 3.1.3.6, 3.6.1.11, 3.6.1.5, 3.6.1.9
   adenosine + phosphate ⇌ AMP + H2O  (intracellular)
   Genes: BN6_01810 or BN6_46330

85. Adenosine:phosphate alpha-D-ribosyltransferase, EC 2.4.2.1, 2.4.2.28
   adenosine + phosphate ⇌ adenine + alpha-D-ribose 1-phosphate(2-)  (intracellular)
   Genes: BN6_76990

86. Adenosine ribohydrolase, EC 3.2.2.1, 3.2.2.7, 3.2.2.8
   H2O + adenosine ⇌ adenine + beta-D-ribose  (intracellular)
   Genes: BN6_76990

87. guanosine:phosphate alpha-D-ribosyltransferase, EC 2.4.2.1, 2.4.2.15
   guanine + alpha-D-ribose 1-phosphate(2-) ⇌ guanosine + phosphate  (intracellular)
   Genes: BN6_76990

Genes: BN6_68220, BN6_14120, BN6_41670, BN6_51210, BN6_07140, BN6_16920, BN6_49230, BN6_49240, BN6_82300, BN6_82830, BN6_78210, BN6_78200, BN6_82290, BN6_82640, BN6_69700, BN6_63110, BN6_79070, BN6_79510, BN6_79520, BN6_00020, BN6_02370, BN6_02940, BN6_03340, BN6_12820, BN6_14420, BN6_16300, BN6_67050, BN6_68820, BN6_84770, BN6_79160, BN6_44080, BN6_82930, BN6_01810, BN6_46330, BN6_24690, BN6_77360, BN6_76990, BN6_08000, BN6_78540, BN6_78550, BN6_78470, BN6_03480, BN6_63120, BN6_71120, BN6_71130, BN6_71160, BN6_30030, BN6_07400, BN6_81050, BN6_24700, BN6_14810, BN6_56640, BN6_56650, BN6_58960, BN6_48190, BN6_48200, BN6_48210, BN6_82510, BN6_82520, BN6_82530, BN6_07240, BN6_11810, BN6_25190, BN6_15200, BN6_62190, BN6_65730, BN6_76510, BN6_76500, BN6_71150